Metabolic pathways - Mangrovibacter phragmitis (part 2 of 10)
KEGG pathway mphg01100
Organism: Mangrovibacter phragmitis (Prokaryotes > Bacteria > Enterobacteria > Mangrovibacter)
Projected from a reference pathway through KEGG orthologs, so not all of it need apply to this organism.

De novo purine biosynthesis, PRPP + glutamine => IMP (module M00048, complete in this genome):
7. 5-Carboxyamino-1-(5-phospho-D-ribosyl)imidazole <=> 1-(5-Phospho-D-ribosyl)-5-amino-4-imidazolecarboxylate (R07405, EC 5.4.99.18). Catalysed by 5-(carboxyamino)imidazole ribonucleotide mutase: purE (MPHASIOC01_004098).
8. 1-(5-Phospho-D-ribosyl)-5-amino-4-imidazolecarboxylate <=> 1-(5'-Phosphoribosyl)-5-amino-4-(N-succinocarboxamide)-imidazole. ATP + 1-(5-Phospho-D-ribosyl)-5-amino-4-imidazolecarboxylate + L-Aspartate <=> ADP + Orthophosphate + 1-(5'-Phosphoribosyl)-5-amino-4-(N-succinocarboxamide)-imidazole (R04591, EC 6.3.2.6). Catalysed by phosphoribosylaminoimidazole-succinocarboxamide synthase: MPHASIOC01_002772.
9. 1-(5'-Phosphoribosyl)-5-amino-4-(N-succinocarboxamide)-imidazole <=> 1-(5'-Phosphoribosyl)-5-amino-4-imidazolecarboxamide. 1-(5'-Phosphoribosyl)-5-amino-4-(N-succinocarboxamide)-imidazole <=> Fumarate + 1-(5'-Phosphoribosyl)-5-amino-4-imidazolecarboxamide (R04559, EC 4.3.2.2). Catalysed by adenylosuccinate lyase: purB (MPHASIOC01_000896).
10. 1-(5'-Phosphoribosyl)-5-amino-4-imidazolecarboxamide <=> 1-(5'-Phosphoribosyl)-5-formamido-4-imidazolecarboxamide. 10-Formyltetrahydrofolate + 1-(5'-Phosphoribosyl)-5-amino-4-imidazolecarboxamide <=> Tetrahydrofolate + 1-(5'-Phosphoribosyl)-5-formamido-4-imidazolecarboxamide (R04560, EC 2.1.2.3). Catalysed by phosphoribosylaminoimidazolecarboxamide formyltransferase / IMP cyclohydrolase: purH (MPHASIOC01_005163).
11. 1-(5'-Phosphoribosyl)-5-formamido-4-imidazolecarboxamide <=> IMP. IMP + H2O <=> 1-(5'-Phosphoribosyl)-5-formamido-4-imidazolecarboxamide (R01127, EC 3.5.4.10). Catalysed by phosphoribosylaminoimidazolecarboxamide formyltransferase / IMP cyclohydrolase: purH.

Pentose phosphate pathway (Pentose phosphate cycle) (module M00004, complete in this genome):
1. beta-D-Glucose 6-phosphate <=> D-Glucono-1,5-lactone 6-phosphate. beta-D-Glucose 6-phosphate + NADP+ <=> D-Glucono-1,5-lactone 6-phosphate + NADPH + H+ (R02736, EC 1.1.1.363, 1.1.1.49). Catalysed by glucose-6-phosphate 1-dehydrogenase: zwf (MPHASIOC01_001537). Alternatively: beta-D-Glucose 6-phosphate + NAD+ <=> D-Glucono-1,5-lactone 6-phosphate + NADH + H+ (R10907, EC 1.1.1.363). Catalysed by glucose-6-phosphate 1-dehydrogenase: zwf.
2. D-Glucono-1,5-lactone 6-phosphate <=> 6-Phospho-D-gluconate. D-Glucono-1,5-lactone 6-phosphate + H2O <=> 6-Phospho-D-gluconate (R02035, EC 3.1.1.31). Catalysed by 6-phosphogluconolactonase: pgl (MPHASIOC01_000479).
3. 6-Phospho-D-gluconate <=> D-Ribulose 5-phosphate. 6-Phospho-D-gluconate + NADP+ <=> D-Ribulose 5-phosphate + CO2 + NADPH + H+ (R01528, EC 1.1.1.44). Catalysed by 6-phosphogluconate dehydrogenase: gndA (MPHASIOC01_002268). Alternatively: 6-Phospho-D-gluconate + NAD+ <=> D-Ribulose 5-phosphate + CO2 + NADH + H+ (R10221, EC 1.1.1.343). Catalysed by 6-phosphogluconate dehydrogenase: gndA.
4. D-Ribulose 5-phosphate <=> D-Xylulose 5-phosphate (R01529, EC 5.1.3.1). Catalysed by ribulose-phosphate 3-epimerase: MPHASIOC01_000746, rpe (MPHASIOC01_003832).
5. From the product of step 3: D-Ribulose 5-phosphate <=> D-Ribose 5-phosphate. D-Ribose 5-phosphate <=> D-Ribulose 5-phosphate (R01056, EC 5.3.1.6). Catalysed by ribose 5-phosphate isomerase A: rpiA (MPHASIOC01_003322).
6. D-Ribose 5-phosphate + D-Xylulose 5-phosphate <=> Sedoheptulose 7-phosphate + D-Glyceraldehyde 3-phosphate. Sedoheptulose 7-phosphate + D-Glyceraldehyde 3-phosphate <=> D-Ribose 5-phosphate + D-Xylulose 5-phosphate (R01641, EC 2.2.1.1). Catalysed by transketolase: MPHASIOC01_001619, MPHASIOC01_001620, MPHASIOC01_002621, MPHASIOC01_002622, tkt (MPHASIOC01_003331).
7. Sedoheptulose 7-phosphate + D-Glyceraldehyde 3-phosphate <=> D-Erythrose 4-phosphate + D-Fructose 6-phosphate (R08575, EC 2.2.1.2). Catalysed by transaldolase: tal (MPHASIOC01_002757), tal (MPHASIOC01_004576).
8. D-Erythrose 4-phosphate + D-Xylulose 5-phosphate <=> D-Fructose 6-phosphate + D-Glyceraldehyde 3-phosphate. D-Fructose 6-phosphate + D-Glyceraldehyde 3-phosphate <=> D-Erythrose 4-phosphate + D-Xylulose 5-phosphate (R01067, EC 2.2.1.1). Catalysed by transketolase: MPHASIOC01_001619, MPHASIOC01_001620, MPHASIOC01_002621, MPHASIOC01_002622, tkt.
9. D-Fructose 6-phosphate <=> alpha-D-Glucose 6-phosphate. alpha-D-Glucose 6-phosphate <=> D-Fructose 6-phosphate (R13199, EC 5.3.1.9). Catalysed by glucose-6-phosphate isomerase: pgi (MPHASIOC01_005137).
10. alpha-D-Glucose 6-phosphate <=> beta-D-Glucose 6-phosphate (R02739, EC 5.1.3.15, 5.3.1.9). Catalysed by glucose-6-phosphate 1-epimerase: MPHASIOC01_000994; glucose-6-phosphate isomerase: pgi.

Valine/isoleucine biosynthesis, pyruvate => valine / 2-oxobutanoate => isoleucine (module M00019, complete in this genome):
1. Pyruvate <=> (S)-2-Acetolactate. (S)-2-Acetolactate + CO2 <=> 2 Pyruvate (R00226, EC 2.2.1.6). Catalysed by acetolactate synthase I/II/III large subunit: ilvB (MPHASIOC01_000191), alsS (MPHASIOC01_003148), ilvI (MPHASIOC01_004527), ilvG (MPHASIOC01_005273); acetolactate synthase I/III small subunit: ilvN (MPHASIOC01_000192), ilvN (MPHASIOC01_004526); acetolactate synthase II small subunit: ilvM (MPHASIOC01_005272).
2. (S)-2-Acetolactate <=> 3-Hydroxy-3-methyl-2-oxobutanoic acid (R05071, EC 1.1.1.86). Catalysed by ketol-acid reductoisomerase: ilvC (MPHASIOC01_005267).
3. 3-Hydroxy-3-methyl-2-oxobutanoic acid => (R)-2,3-Dihydroxy-3-methylbutanoate. (R)-2,3-Dihydroxy-3-methylbutanoate + NADP+ <=> 3-Hydroxy-3-methyl-2-oxobutanoic acid + NADPH + H+ (R04440, EC 1.1.1.86). Catalysed by ketol-acid reductoisomerase: ilvC.
Alternative to steps 2-3: (S)-2-Acetolactate => (R)-2,3-Dihydroxy-3-methylbutanoate. (R)-2,3-Dihydroxy-3-methylbutanoate + NADP+ <=> (S)-2-Acetolactate + NADPH + H+ (R04439, EC 1.1.1.86). Catalysed by ketol-acid reductoisomerase: ilvC.
4. (R)-2,3-Dihydroxy-3-methylbutanoate <=> 3-Methyl-2-oxobutanoic acid. (R)-2,3-Dihydroxy-3-methylbutanoate <=> 3-Methyl-2-oxobutanoic acid + H2O (R04441, EC 4.2.1.9). Catalysed by dihydroxy-acid dehydratase: ilvD (MPHASIOC01_005270).
5. 3-Methyl-2-oxobutanoic acid <=> L-Valine. L-Valine + 2-Oxoglutarate <=> 3-Methyl-2-oxobutanoic acid + L-Glutamate (R01214, EC 2.6.1.42). Catalysed by branched-chain amino acid aminotransferase: ilvE (MPHASIOC01_005271).
6. New starting compound: 2-Oxobutanoate <=> (S)-2-Aceto-2-hydroxybutanoate. Pyruvate + 2-Oxobutanoate <=> (S)-2-Aceto-2-hydroxybutanoate + CO2 (R08648, EC 2.2.1.6). Catalysed by acetolactate synthase I/II/III large subunit: ilvB, alsS, ilvI, ilvG; acetolactate synthase I/III small subunit: ilvN; acetolactate synthase II small subunit: ilvM.
7. (S)-2-Aceto-2-hydroxybutanoate <=> (R)-3-Hydroxy-3-methyl-2-oxopentanoate (R05069, EC 1.1.1.86). Catalysed by ketol-acid reductoisomerase: ilvC.
8. (R)-3-Hydroxy-3-methyl-2-oxopentanoate => (R)-2,3-Dihydroxy-3-methylpentanoate. (R)-2,3-Dihydroxy-3-methylpentanoate + NADP+ <=> (R)-3-Hydroxy-3-methyl-2-oxopentanoate + NADPH + H+ (R05068, EC 1.1.1.86). Catalysed by ketol-acid reductoisomerase: ilvC.
9. (R)-2,3-Dihydroxy-3-methylpentanoate <=> (S)-3-Methyl-2-oxopentanoic acid. (R)-2,3-Dihydroxy-3-methylpentanoate <=> (S)-3-Methyl-2-oxopentanoic acid + H2O (R05070, EC 4.2.1.9). Catalysed by dihydroxy-acid dehydratase: ilvD.
10. (S)-3-Methyl-2-oxopentanoic acid <=> L-Isoleucine. L-Isoleucine + 2-Oxoglutarate <=> (S)-3-Methyl-2-oxopentanoic acid + L-Glutamate (R02199, EC 2.6.1.42). Catalysed by branched-chain amino acid aminotransferase: ilvE.

Methionine salvage pathway (module M00034, complete in this genome):
1. L-Methionine <=> S-Adenosyl-L-methionine. Orthophosphate + Diphosphate + S-Adenosyl-L-methionine <=> ATP + L-Methionine + H2O (R00177, EC 2.5.1.6). Catalysed by S-adenosylmethionine synthetase: metK (MPHASIOC01_003334).
2. S-Adenosyl-L-methionine <=> S-Adenosylmethioninamine. S-Adenosyl-L-methionine + H+ <=> S-Adenosylmethioninamine + CO2 (R00178, EC 4.1.1.50). Catalysed by S-adenosylmethionine decarboxylase: speD (MPHASIOC01_004486).
3. S-Adenosylmethioninamine <=> 5'-Methylthioadenosine. S-Adenosylmethioninamine + Putrescine <=> 5'-Methylthioadenosine + Spermidine (R01920, EC 2.5.1.16). Catalysed by spermidine synthase: speE (MPHASIOC01_004485).
4. 5'-Methylthioadenosine <=> 5-Methylthio-D-ribose. 5'-Methylthioadenosine + H2O <=> Adenine + 5-Methylthio-D-ribose (R01401, EC 3.2.2.9). Catalysed by adenosylhomocysteine nucleosidase: mtnN (MPHASIOC01_004457).
5. 5-Methylthio-D-ribose <=> S-Methyl-5-thio-D-ribose 1-phosphate. ATP + 5-Methylthio-D-ribose <=> ADP + S-Methyl-5-thio-D-ribose 1-phosphate (R04143, EC 2.7.1.100). Catalysed by 5-methylthioribose kinase: mtnK (MPHASIOC01_003967).
Alternative to steps 4-5: 5'-Methylthioadenosine <=> S-Methyl-5-thio-D-ribose 1-phosphate. 5'-Methylthioadenosine + Orthophosphate <=> Adenine + S-Methyl-5-thio-D-ribose 1-phosphate (R01402, EC 2.4.2.28). Catalysed by purine-nucleoside/S-methyl-5'-thioadenosine phosphorylase / adenosine deaminase: yfiH (MPHASIOC01_002874).
6. S-Methyl-5-thio-D-ribose 1-phosphate <=> S-Methyl-5-thio-D-ribulose 1-phosphate (R04420, EC 5.3.1.23). Catalysed by methylthioribose-1-phosphate isomerase: mtnA (MPHASIOC01_003966).
7. S-Methyl-5-thio-D-ribulose 1-phosphate <=> 2,3-Diketo-5-methylthiopentyl-1-phosphate. S-Methyl-5-thio-D-ribulose 1-phosphate <=> 2,3-Diketo-5-methylthiopentyl-1-phosphate + H2O (R07392, EC 4.2.1.109). Catalysed by methylthioribulose-1-phosphate dehydratase: MPHASIOC01_003963.
8. 2,3-Diketo-5-methylthiopentyl-1-phosphate <=> 2-Hydroxy-3-keto-5-methylthiopentenyl-1-phosphate. Reaction R07393. No gene is listed for this step.
9. 2-Hydroxy-3-keto-5-methylthiopentenyl-1-phosphate <=> 1,2-Dihydroxy-5-(methylthio)pent-1-en-3-one. Reaction R07394. No gene is listed for this step.
Alternative to steps 8-9: 2,3-Diketo-5-methylthiopentyl-1-phosphate <=> 1,2-Dihydroxy-5-(methylthio)pent-1-en-3-one. 2,3-Diketo-5-methylthiopentyl-1-phosphate + H2O <=> 1,2-Dihydroxy-5-(methylthio)pent-1-en-3-one + Orthophosphate (R07395, EC 3.1.3.77). Catalysed by enolase-phosphatase E1: mtnC (MPHASIOC01_003964).
10. 1,2-Dihydroxy-5-(methylthio)pent-1-en-3-one <=> 4-Methylthio-2-oxobutanoic acid. 1,2-Dihydroxy-5-(methylthio)pent-1-en-3-one + Oxygen <=> 4-Methylthio-2-oxobutanoic acid + Formate (R07364, EC 1.13.11.54). Catalysed by 1,2-dihydroxy-3-keto-5-methylthiopentene dioxygenase: MPHASIOC01_003965.
11. 4-Methylthio-2-oxobutanoic acid <=> L-Methionine. 4-Methylthio-2-oxobutanoic acid + L-Glutamate <=> L-Methionine + 2-Oxoglutarate (R07396, EC 2.6.1.57). Catalysed by aromatic-amino-acid transaminase: MPHASIOC01_000056, MPHASIOC01_005096.

Heme biosynthesis, plants and bacteria, glutamate => heme (module M00121, complete in this genome):
1. L-Glutamate <=> L-Glutamyl-tRNA(Glu). tRNA(Glu) + L-Glutamate + ATP <=> L-Glutamyl-tRNA(Glu) + Diphosphate + AMP (R05578, EC 6.1.1.17). Catalysed by glutamyl-tRNA synthetase: gltX (MPHASIOC01_002693).
2. L-Glutamyl-tRNA(Glu) <=> (S)-4-Amino-5-oxopentanoate. L-Glutamyl-tRNA(Glu) + NADPH + H+ <=> (S)-4-Amino-5-oxopentanoate + tRNA(Glu) + NADP+ (R04109, EC 1.2.1.70). Catalysed by glutamyl-tRNA reductase: hemA (MPHASIOC01_001444).
3. (S)-4-Amino-5-oxopentanoate <=> 5-Aminolevulinate. 5-Aminolevulinate <=> (S)-4-Amino-5-oxopentanoate (R02272, EC 5.4.3.8). Catalysed by glutamate-1-semialdehyde 2,1-aminomutase: hemL (MPHASIOC01_004462).
4. 5-Aminolevulinate <=> Porphobilinogen. 2 5-Aminolevulinate <=> Porphobilinogen + 2 H2O (R00036, EC 4.2.1.24). Catalysed by porphobilinogen synthase: hemB (MPHASIOC01_004216).
5. Porphobilinogen <=> Hydroxymethylbilane. 4 Porphobilinogen + H2O <=> Hydroxymethylbilane + 4 Ammonia (R00084, EC 2.5.1.61). Catalysed by hydroxymethylbilane synthase: hemC (MPHASIOC01_005240).
6. Hydroxymethylbilane <=> Uroporphyrinogen III. Hydroxymethylbilane <=> Uroporphyrinogen III + H2O (R03165, EC 4.2.1.75). Catalysed by uroporphyrinogen-III synthase: hemD (MPHASIOC01_005241).
7. Uroporphyrinogen III <=> Coproporphyrinogen III. Uroporphyrinogen III <=> Coproporphyrinogen III + 4 CO2 (R03197, EC 4.1.1.37). Catalysed by uroporphyrinogen decarboxylase: hemE (MPHASIOC01_005169).
8. Coproporphyrinogen III <=> Protoporphyrinogen IX. Coproporphyrinogen III + Oxygen <=> Protoporphyrinogen IX + 2 CO2 + 2 H2O (R03220, EC 1.3.3.3). Catalysed by coproporphyrinogen III oxidase: hemF (MPHASIOC01_002755). Alternatively: Coproporphyrinogen III + 2 S-Adenosyl-L-methionine <=> Protoporphyrinogen IX + 2 CO2 + 2 L-Methionine + 2 5'-Deoxyadenosine (R06895, EC 1.3.98.3). Catalysed by oxygen-independent coproporphyrinogen III oxidase: hemN (MPHASIOC01_005445).
9. Protoporphyrinogen IX <=> Protoporphyrin. Protoporphyrinogen IX + 3 Quinone <=> Protoporphyrin + 3 Hydroquinone (R09489, EC 1.3.5.3). Catalysed by menaquinone-dependent protoporphyrinogen oxidase: hemG (MPHASIOC01_005199).
10. Protoporphyrin <=> Heme. Protoporphyrin + Fe2+ <=> Heme + 2 H+ (R00310, EC 4.98.1.1). Catalysed by protoporphyrin/coproporphyrin ferrochelatase: hemH (MPHASIOC01_004115).

Histidine biosynthesis, PRPP => histidine (module M00026, complete in this genome):
1. 5-Phospho-alpha-D-ribose 1-diphosphate <=> 1-(5-Phospho-D-ribosyl)-ATP. 1-(5-Phospho-D-ribosyl)-ATP + Diphosphate <=> ATP + 5-Phospho-alpha-D-ribose 1-diphosphate (R01071, EC 2.4.2.17). Catalysed by ATP phosphoribosyltransferase: hisG (MPHASIOC01_000670).
2. 1-(5-Phospho-D-ribosyl)-ATP <=> Phosphoribosyl-AMP. 1-(5-Phospho-D-ribosyl)-ATP + H2O <=> Phosphoribosyl-AMP + Diphosphate (R04035, EC 3.6.1.31). Catalysed by phosphoribosyl-AMP cyclohydrolase / phosphoribosyl-ATP pyrophosphohydrolase: hisIE (MPHASIOC01_000663).
3. Phosphoribosyl-AMP <=> 5-(5-Phospho-D-ribosylaminoformimino)-1-(5-phosphoribosyl)-imidazole-4-carboxamide. Phosphoribosyl-AMP + H2O <=> 5-(5-Phospho-D-ribosylaminoformimino)-1-(5-phosphoribosyl)-imidazole-4-carboxamide (R04037, EC 3.5.4.19). Catalysed by phosphoribosyl-AMP cyclohydrolase / phosphoribosyl-ATP pyrophosphohydrolase: hisIE.
4. 5-(5-Phospho-D-ribosylaminoformimino)-1-(5-phosphoribosyl)-imidazole-4-carboxamide <=> N-(5'-Phospho-D-1'-ribulosylformimino)-5-amino-1-(5''-phospho-D-ribosyl)-4-imidazolecarboxamide (R04640, EC 5.3.1.16). Catalysed by phosphoribosylformimino-5-aminoimidazole carboxamide ribotide isomerase: hisA (MPHASIOC01_000665).
5. N-(5'-Phospho-D-1'-ribulosylformimino)-5-amino-1-(5''-phospho-D-ribosyl)-4-imidazolecarboxamide <=> D-erythro-1-(Imidazol-4-yl)glycerol 3-phosphate. N-(5'-Phospho-D-1'-ribulosylformimino)-5-amino-1-(5''-phospho-D-ribosyl)-4-imidazolecarboxamide + L-Glutamine <=> D-erythro-1-(Imidazol-4-yl)glycerol 3-phosphate + 1-(5'-Phosphoribosyl)-5-amino-4-imidazolecarboxamide + L-Glutamate (R04558, EC 4.3.2.10). Catalysed by imidazole glycerol-phosphate synthase subunit HisF: hisF (MPHASIOC01_000664); imidazole glycerol-phosphate synthase subunit HisH: hisH (MPHASIOC01_000666).
6. D-erythro-1-(Imidazol-4-yl)glycerol 3-phosphate <=> 3-(Imidazol-4-yl)-2-oxopropyl phosphate. D-erythro-1-(Imidazol-4-yl)glycerol 3-phosphate <=> 3-(Imidazol-4-yl)-2-oxopropyl phosphate + H2O (R03457, EC 4.2.1.19). Catalysed by imidazoleglycerol-phosphate dehydratase / histidinol-phosphatase: hisB (MPHASIOC01_000667).
7. 3-(Imidazol-4-yl)-2-oxopropyl phosphate <=> L-Histidinol phosphate. L-Histidinol phosphate + 2-Oxoglutarate <=> 3-(Imidazol-4-yl)-2-oxopropyl phosphate + L-Glutamate (R03243, EC 2.6.1.9). Catalysed by histidinol-phosphate aminotransferase: hisC (MPHASIOC01_000668).
8. L-Histidinol phosphate <=> L-Histidinol. L-Histidinol phosphate + H2O <=> L-Histidinol + Orthophosphate (R03013, EC 3.1.3.15). Catalysed by imidazoleglycerol-phosphate dehydratase / histidinol-phosphatase: hisB; histidinol-phosphatase: hisN (MPHASIOC01_004020).
9. L-Histidinol <=> L-Histidinal. L-Histidinol + NAD+ <=> L-Histidinal + NADH + H+ (R03012, EC 1.1.1.23). Catalysed by histidinol dehydrogenase: hisD (MPHASIOC01_000669).
10. L-Histidinal <=> L-Histidine. L-Histidinal + H2O + NAD+ <=> L-Histidine + NADH + H+ (R01163, EC 1.1.1.23). Catalysed by histidinol dehydrogenase: hisD.

KDO2-lipid A biosynthesis, Raetz pathway, LpxL-LpxM type (module M00060, complete in this genome):
1. UDP-N-acetyl-alpha-D-glucosamine <=> UDP-3-O-(3-hydroxytetradecanoyl)-N-acetylglucosamine. (3R)-3-Hydroxytetradecanoyl-[acyl-carrier protein] + UDP-N-acetyl-alpha-D-glucosamine <=> Acyl-carrier protein + UDP-3-O-(3-hydroxytetradecanoyl)-N-acetylglucosamine (R04567, EC 2.3.1.129). Catalysed by UDP-N-acetylglucosamine acyltransferase: lpxA (MPHASIOC01_004437).
2. UDP-3-O-(3-hydroxytetradecanoyl)-N-acetylglucosamine <=> UDP-3-O-(3-hydroxytetradecanoyl)-D-glucosamine. UDP-3-O-(3-hydroxytetradecanoyl)-N-acetylglucosamine + H2O <=> UDP-3-O-(3-hydroxytetradecanoyl)-D-glucosamine + Acetate (R04587, EC 3.5.1.108). Catalysed by UDP-3-O-[3-hydroxymyristoyl] N-acetylglucosamine deacetylase: lpxC (MPHASIOC01_004268), lpxC (MPHASIOC01_004510).
3. UDP-3-O-(3-hydroxytetradecanoyl)-D-glucosamine <=> UDP-2,3-bis(3-hydroxytetradecanoyl)glucosamine. UDP-3-O-(3-hydroxytetradecanoyl)-D-glucosamine + (3R)-3-Hydroxytetradecanoyl-[acyl-carrier protein] <=> UDP-2,3-bis(3-hydroxytetradecanoyl)glucosamine + Acyl-carrier protein (R04550, EC 2.3.1.191). Catalysed by UDP-3-O-[3-hydroxymyristoyl] glucosamine N-acyltransferase: lpxD (MPHASIOC01_004439).
4. UDP-2,3-bis(3-hydroxytetradecanoyl)glucosamine <=> Lipid X. UDP-2,3-bis(3-hydroxytetradecanoyl)glucosamine + H2O <=> UMP + Lipid X (R04549, EC 3.6.1.54). Catalysed by UDP-2,3-diacylglucosamine hydrolase: lpxH (MPHASIOC01_004097).
5. UDP-2,3-bis(3-hydroxytetradecanoyl)glucosamine + Lipid X <=> Lipid A disaccharide. UDP-2,3-bis(3-hydroxytetradecanoyl)glucosamine + Lipid X <=> UDP + Lipid A disaccharide (R04606, EC 2.4.1.182). Catalysed by lipid-A-disaccharide synthase: lpxB (MPHASIOC01_004436).
6. Lipid A disaccharide <=> 2,3,2'3'-Tetrakis(3-hydroxytetradecanoyl)-D-glucosaminyl-1,6-beta-D-glucosamine 1,4'-bisphosphate. ATP + Lipid A disaccharide <=> ADP + 2,3,2'3'-Tetrakis(3-hydroxytetradecanoyl)-D-glucosaminyl-1,6-beta-D-glucosamine 1,4'-bisphosphate (R04657, EC 2.7.1.130). Catalysed by tetraacyldisaccharide 4'-kinase: lpxK (MPHASIOC01_000598).
7. 2,3,2'3'-Tetrakis(3-hydroxytetradecanoyl)-D-glucosaminyl-1,6-beta-D-glucosamine 1,4'-bisphosphate <=> 3-Deoxy-D-manno-octulosonyl-lipid IV(A). 2,3,2'3'-Tetrakis(3-hydroxytetradecanoyl)-D-glucosaminyl-1,6-beta-D-glucosamine 1,4'-bisphosphate + CMP-3-deoxy-D-manno-octulosonate <=> 3-Deoxy-D-manno-octulosonyl-lipid IV(A) + CMP (R04658, EC 2.4.99.12). Catalysed by 3-deoxy-D-manno-octulosonic-acid transferase: waaA (MPHASIOC01_005391).
8. 3-Deoxy-D-manno-octulosonyl-lipid IV(A) <=> KDO2-lipid IVA. 3-Deoxy-D-manno-octulosonyl-lipid IV(A) + CMP-3-deoxy-D-manno-octulosonate <=> KDO2-lipid IVA + CMP (R05074, EC 2.4.99.13). Catalysed by 3-deoxy-D-manno-octulosonic-acid transferase: waaA.
9. KDO2-lipid IVA <=> Lauroyl-KDO2-lipid IV(A). Dodecanoyl-[acyl-carrier protein] + KDO2-lipid IVA <=> Lauroyl-KDO2-lipid IV(A) + Acyl-carrier protein (R05146, EC 2.3.1.241). Catalysed by Kdo2-lipid IVA lauroyltransferase/acyltransferase: MPHASIOC01_000805.
10. Lauroyl-KDO2-lipid IV(A) <=> KDO2-lipid A. Tetradecanoyl-[acp] + Lauroyl-KDO2-lipid IV(A) <=> KDO2-lipid A + Acyl-carrier protein (R05075, EC 2.3.1.243). Catalysed by lauroyl-Kdo2-lipid IVA myristoyltransferase: lpxM (MPHASIOC01_001540).

Glycolysis (Embden-Meyerhof pathway), glucose => pyruvate (module M00001, complete in this genome):
1. alpha-D-Glucose <=> alpha-D-Glucose 6-phosphate. ATP + alpha-D-Glucose <=> ADP + alpha-D-Glucose 6-phosphate (R01786, EC 2.7.1.2). Catalysed by glucokinase: glk (MPHASIOC01_002681).
2. alpha-D-Glucose 6-phosphate <=> D-Fructose 6-phosphate. Reaction R13199 (pgi), as in step 9 of module M00004.
3. D-Fructose 6-phosphate <=> D-Fructose 1,6-bisphosphate. ATP + D-Fructose 6-phosphate <=> ADP + D-Fructose 1,6-bisphosphate (R00756, EC 2.7.1.11). Catalysed by 6-phosphofructokinase 1: MPHASIOC01_004789, pfkA (MPHASIOC01_005322); 6-phosphofructokinase 2: pfkB (MPHASIOC01_001025).
4. D-Fructose 1,6-bisphosphate <=> Glycerone phosphate + D-Glyceraldehyde 3-phosphate (R01068, EC 4.1.2.13). Catalysed by fructose-bisphosphate aldolase, class II: MPHASIOC01_000187, MPHASIOC01_000188, fbaA (MPHASIOC01_003328), MPHASIOC01_004786; fructose-bisphosphate aldolase, class I: fbaB (MPHASIOC01_002339).
5. Glycerone phosphate <=> D-Glyceraldehyde 3-phosphate. D-Glyceraldehyde 3-phosphate <=> Glycerone phosphate (R01015, EC 5.3.1.1). Catalysed by triosephosphate isomerase (TIM): tpiA (MPHASIOC01_005319).
6. D-Glyceraldehyde 3-phosphate <=> 3-Phospho-D-glyceroyl phosphate. D-Glyceraldehyde 3-phosphate + Orthophosphate + NAD+ <=> 3-Phospho-D-glyceroyl phosphate + NADH + H+ (R01061, EC 1.2.1.12). Catalysed by glyceraldehyde 3-phosphate dehydrogenase (phosphorylating): gapA (MPHASIOC01_000995), gap (MPHASIOC01_004279), gap (MPHASIOC01_004358).
7. 3-Phospho-D-glyceroyl phosphate <=> 3-Phospho-D-glycerate. ATP + 3-Phospho-D-glycerate <=> ADP + 3-Phospho-D-glyceroyl phosphate (R01512, EC 2.7.2.3). Catalysed by phosphoglycerate kinase: pgk (MPHASIOC01_003329).
8. 3-Phospho-D-glycerate <=> 2-Phospho-D-glycerate. 2-Phospho-D-glycerate <=> 3-Phospho-D-glycerate (R01518, EC 5.4.2.11, 5.4.2.12). Catalysed by 2,3-bisphosphoglycerate-dependent phosphoglycerate mutase: gpmA (MPHASIOC01_000425); 2,3-bisphosphoglycerate-independent phosphoglycerate mutase: gpmM (MPHASIOC01_005374); 2,3-bisphosphoglycerate-dependent phosphoglycerate mutase: gpmB (MPHASIOC01_004588).
9. 2-Phospho-D-glycerate <=> Phosphoenolpyruvate. 2-Phospho-D-glycerate <=> Phosphoenolpyruvate + H2O (R00658, EC 4.2.1.11). Catalysed by enolase 1/2/3: eno (MPHASIOC01_000148), eno (MPHASIOC01_003196).
10. Phosphoenolpyruvate <=> Pyruvate. ATP + Pyruvate <=> ADP + Phosphoenolpyruvate (R00200, EC 2.7.1.40). Catalysed by pyruvate kinase: pykF (MPHASIOC01_001074), pyk (MPHASIOC01_001539).

Lysine biosynthesis, succinyl-DAP pathway, aspartate => lysine (module M00016, complete in this genome):
1. L-Aspartate <=> 4-Phospho-L-aspartate. ATP + L-Aspartate <=> ADP + 4-Phospho-L-aspartate (R00480, EC 2.7.2.4). Catalysed by aspartate kinase: lysC (MPHASIOC01_005143); bifunctional aspartokinase / homoserine dehydrogenase 1: thrA (MPHASIOC01_004582); bifunctional aspartokinase / homoserine dehydrogenase 2: MPHASIOC01_005300.
2. 4-Phospho-L-aspartate <=> L-Aspartate 4-semialdehyde. L-Aspartate 4-semialdehyde + Orthophosphate + NADP+ <=> 4-Phospho-L-aspartate + NADPH + H+ (R02291, EC 1.2.1.11). Catalysed by aspartate-semialdehyde dehydrogenase: asd (MPHASIOC01_003874).
3. L-Aspartate 4-semialdehyde <=> (2S,4S)-4-Hydroxy-2,3,4,5-tetrahydrodipicolinate. L-Aspartate 4-semialdehyde + Pyruvate <=> (2S,4S)-4-Hydroxy-2,3,4,5-tetrahydrodipicolinate + H2O (R10147, EC 4.3.3.7). Catalysed by 4-hydroxy-tetrahydrodipicolinate synthase: MPHASIOC01_001594, MPHASIOC01_002394, dapA (MPHASIOC01_002774).
4. (2S,4S)-4-Hydroxy-2,3,4,5-tetrahydrodipicolinate <=> 2,3,4,5-Tetrahydrodipicolinate. 2,3,4,5-Tetrahydrodipicolinate + NAD+ + H2O <=> (2S,4S)-4-Hydroxy-2,3,4,5-tetrahydrodipicolinate + NADH + H+ (R04198, EC 1.17.1.8). Catalysed by 4-hydroxy-tetrahydrodipicolinate reductase: dapB (MPHASIOC01_004561). Alternatively: 2,3,4,5-Tetrahydrodipicolinate + NADP+ + H2O <=> (2S,4S)-4-Hydroxy-2,3,4,5-tetrahydrodipicolinate + NADPH + H+ (R04199, EC 1.17.1.8). Catalysed by 4-hydroxy-tetrahydrodipicolinate reductase: dapB.
5. 2,3,4,5-Tetrahydrodipicolinate <=> N-Succinyl-2-L-amino-6-oxoheptanedioate. Succinyl-CoA + 2,3,4,5-Tetrahydrodipicolinate + H2O <=> CoA + N-Succinyl-2-L-amino-6-oxoheptanedioate (R04365, EC 2.3.1.117). Catalysed by 2,3,4,5-tetrahydropyridine-2,6-dicarboxylate N-succinyltransferase: dapD (MPHASIOC01_004452).
6. N-Succinyl-2-L-amino-6-oxoheptanedioate <=> N-Succinyl-LL-2,6-diaminoheptanedioate. N-Succinyl-LL-2,6-diaminoheptanedioate + 2-Oxoglutarate <=> N-Succinyl-2-L-amino-6-oxoheptanedioate + L-Glutamate (R04475, EC 2.6.1.17). Catalysed by acetylornithine/N-succinyldiaminopimelate aminotransferase: MPHASIOC01_003825.
7. N-Succinyl-LL-2,6-diaminoheptanedioate <=> LL-2,6-Diaminoheptanedioate. N-Succinyl-LL-2,6-diaminoheptanedioate + H2O <=> Succinate + LL-2,6-Diaminoheptanedioate (R02734, EC 3.5.1.18). Catalysed by succinyl-diaminopimelate desuccinylase: dapE (MPHASIOC01_002767), MPHASIOC01_004741.
8. LL-2,6-Diaminoheptanedioate <=> meso-2,6-Diaminoheptanedioate (R02735, EC 5.1.1.7). Catalysed by diaminopimelate epimerase: dapF (MPHASIOC01_003141), dapF (MPHASIOC01_005236).
9. meso-2,6-Diaminoheptanedioate <=> L-Lysine. meso-2,6-Diaminoheptanedioate <=> L-Lysine + CO2 (R00451, EC 4.1.1.20). Catalysed by diaminopimelate decarboxylase: lysA (MPHASIOC01_003250).

Methionine biosynthesis, aspartate => homoserine => methionine (module M00017, complete in this genome):
1. L-Aspartate <=> 4-Phospho-L-aspartate. Reaction R00480 (lysC, thrA, MPHASIOC01_005300), as in step 1 of module M00016.
2. 4-Phospho-L-aspartate <=> L-Aspartate 4-semialdehyde. Reaction R02291 (asd), as in step 2 of module M00016.
3. L-Aspartate 4-semialdehyde <=> L-Homoserine. L-Homoserine + NAD+ <=> L-Aspartate 4-semialdehyde + NADH + H+ (R01773, EC 1.1.1.3). Catalysed by bifunctional aspartokinase / homoserine dehydrogenase 1: thrA; bifunctional aspartokinase / homoserine dehydrogenase 2: MPHASIOC01_005300. Alternatively: L-Homoserine + NADP+ <=> L-Aspartate 4-semialdehyde + NADPH + H+ (R01775, EC 1.1.1.3). Catalysed by bifunctional aspartokinase / homoserine dehydrogenase 1: thrA; bifunctional aspartokinase / homoserine dehydrogenase 2: MPHASIOC01_005300.
4. L-Homoserine <=> O-Succinyl-L-homoserine. Succinyl-CoA + L-Homoserine <=> CoA + O-Succinyl-L-homoserine (R01777, EC 2.3.1.46). Catalysed by homoserine O-succinyltransferase/O-acetyltransferase: metA (MPHASIOC01_005155).
5. O-Succinyl-L-homoserine <=> L-Cystathionine. O-Succinyl-L-homoserine + L-Cysteine <=> L-Cystathionine + Succinate (R03260, EC 2.5.1.48). Catalysed by cystathionine gamma-synthase: metB (MPHASIOC01_005301).
6. From the product of step 3: L-Homoserine <=> O-Phospho-L-homoserine. ATP + L-Homoserine <=> ADP + O-Phospho-L-homoserine (R01771, EC 2.7.1.39). Catalysed by homoserine kinase: thrB (MPHASIOC01_004581).
7. O-Phospho-L-homoserine <=> L-Cystathionine. Reaction R13363. No gene is listed for this step.
8. L-Cystathionine <=> L-Homocysteine. L-Cystathionine + H2O <=> L-Homocysteine + Ammonia + Pyruvate (R01286, EC 4.4.1.13). Catalysed by cysteine-S-conjugate beta-lyase: metC (MPHASIOC01_003487); cysteine-S-conjugate beta-lyase: MPHASIOC01_001557, MPHASIOC01_005090.
9. L-Homocysteine <=> L-Methionine. 5-Methyltetrahydrofolate + L-Homocysteine <=> Tetrahydrofolate + L-Methionine (R00946, EC 2.1.1.13). Catalysed by 5-methyltetrahydrofolate--homocysteine methyltransferase: metH (MPHASIOC01_005149). Alternatively: 5-Methyltetrahydropteroyltri-L-glutamate + L-Homocysteine <=> Tetrahydropteroyltri-L-glutamate + L-Methionine (R04405, EC 2.1.1.14). Catalysed by 5-methyltetrahydropteroyltriglutamate--homocysteine methyltransferase: MPHASIOC01_001670, metE (MPHASIOC01_005218).

Cobalamin biosynthesis, cobyrinate a,c-diamide => cobalamin (module M00122, complete in this genome):
1. Cob(II)yrinate a,c diamide <=> Adenosyl cobyrinate a,c diamide. 2 ATP + 2 Cob(II)yrinate a,c diamide + [Reduced NADPH---hemoprotein reductase] <=> 2 Triphosphate + 2 Adenosyl cobyrinate a,c diamide + [Oxidized NADPH---hemoprotein reductase] (R12184, EC 2.5.1.17). Catalysed by cob(I)alamin adenosyltransferase: cobO (MPHASIOC01_001386).
2. Adenosyl cobyrinate a,c diamide <=> Adenosyl cobyrinate hexaamide. Adenosyl cobyrinate a,c diamide + 4 L-Glutamine + 4 ATP + 4 H2O <=> Adenosyl cobyrinate hexaamide + 4 L-Glutamate + 4 Orthophosphate + 4 ADP (R05225, EC 6.3.5.10). Catalysed by adenosylcobyric acid synthase: MPHASIOC01_002244.
3. Adenosyl cobyrinate hexaamide <=> Adenosyl cobinamide. ATP + Adenosyl cobyrinate hexaamide + (R)-1-Aminopropan-2-ol <=> ADP + Orthophosphate + Adenosyl cobinamide (R07302, EC 6.3.1.10). Catalysed by adenosylcobinamide-phosphate synthase: cbiB (MPHASIOC01_002256).
4. Adenosyl cobinamide <=> Adenosyl cobinamide phosphate. Adenosyl cobinamide + ATP <=> Adenosyl cobinamide phosphate + ADP (R05221, EC 2.7.1.156). Catalysed by adenosylcobinamide kinase / adenosylcobinamide-phosphate guanylyltransferase: cobU (MPHASIOC01_002243). Alternatively: Adenosyl cobinamide + GTP <=> Adenosyl cobinamide phosphate + GDP (R06558, EC 2.7.1.156). Catalysed by adenosylcobinamide kinase / adenosylcobinamide-phosphate guanylyltransferase: cobU.
Alternative to steps 3-4: Adenosyl cobyrinate hexaamide <=> Adenosyl cobinamide phosphate. Adenosyl cobyrinate hexaamide + D-1-Aminopropan-2-ol O-phosphate + ATP <=> Adenosyl cobinamide phosphate + ADP + Orthophosphate (R06529, EC 6.3.1.10). Catalysed by adenosylcobinamide-phosphate synthase: cbiB.
5. Adenosyl cobinamide phosphate <=> Adenosine-GDP-cobinamide. Adenosyl cobinamide phosphate + GTP <=> Adenosine-GDP-cobinamide + Diphosphate (R05222, EC 2.7.7.62). Catalysed by adenosylcobinamide kinase / adenosylcobinamide-phosphate guanylyltransferase: cobU.
